guanosine nucleotides degradation III in an organism or community that the file does not name
Subsystem of output_orthofinder_from_UTI89 (PaulineGHG/aucomana), a genome-scale metabolic model of an organism or community that the file does not name. It holds 4 reactions and 9 genes.

reaction | equation | compartment | EC | gene rule | PMID
UDP-sugar hydrolase (5'-nucleotidase) | GMP + H2O => guanosine + phosphate | cytosol | - | (LF82_626) or (LF82_623) or (LF82_2386) | -
purine nucleoside phosphorylase | guanosine + phosphate <=> guanine + α-D-ribose-1-phosphate | cytosol | - | LF82_0467 | -
guanine deaminase | H+ + H2O + guanine => ammonium + xanthine | cytosol | - | LF82_0956 | -
xanthine dehydrogenase iron-sulfur binding subunit | xanthine + H2O + NAD+ <=> urate + NADH + H+ | cytosol | - | (LF82_2443) or (LF82_2444) or (LF82_3645) or (LF82_2445) | -